iCBI665_updated (TrinhLab/ctherm-gem): Purine metabolism
Organism: an organism or community that the file does not name
3 reactions and 4 genes.
The model file names no subsystems; reactions are grouped by the subsystem or pathway that their identifiers have in BiGG, VMH, KEGG or MetaCyc, so a group may be only a fragment of its pathway.

1. ATP IDP phosphotransferase (NDPK9_c0), EC 2.7.4.6
   ATP + IDP -> ADP + ITP  (unknownCompartment1)
   Genes: CLO1313_RS07615_CDS_1

2. 1 5 Phosphoribosyl 5 amino 4 imidazolecarboxamide pyrophosphate phosphoribosyltransferase (ADPT2_c0), EC 2.4.2.7
   PPi + H+ + AICAR <-> PRPP + 5-Amino-4-imidazolecarboxyamide  (unknownCompartment1)
   Genes: CLO1313_RS04660_CDS_1 or CLO1313_RS04650_CDS_1

3. GMP diphosphate 5 phospho alpha D ribosyltransferase (GPAR_c0), EC 2.4.2.22, 2.4.2.7, 2.4.2.8
   PRPP + Guanine <-> PPi + H+ + GMP  (unknownCompartment1)
   Genes: CLO1313_RS14875_CDS_1 or CLO1313_RS04650_CDS_1

Genes: CLO1313_RS07615_CDS_1, CLO1313_RS14875_CDS_1, CLO1313_RS04650_CDS_1, CLO1313_RS04660_CDS_1